KBase model GCF_001460635.1: Transport
Organism: Helicobacter typhlonius
27 reactions and 20 genes.
The model file names no subsystems; reactions are grouped by the subsystem or pathway that their identifiers have in BiGG, VMH, KEGG or MetaCyc, so a group may be only a fragment of its pathway.

1. Transport of dicarboxylates, extracellular (rxn05561_c0), EC 2.A.56.-.-
   H+ [extracellular space] + Fumarate [extracellular space] ⇌ H+ [cytosol] + Fumarate [cytosol]
   Genes: (BN2458_RS04400 and BN2458_RS04440 and BN2458_RS04480) or BN2458_RS00940

2. Transport of succinate, extracellular (rxn05654_c0), EC 2.A.56.-.-
   Succinate [extracellular space] + H+ [extracellular space] ⇌ Succinate [cytosol] + H+ [cytosol]
   Genes: (BN2458_RS04400 and BN2458_RS04440 and BN2458_RS04480) or BN2458_RS00940

3. L-methionine R-oxide transport via ABC system (rxn05614_c0)
   H2O [cytosol] + ATP [cytosol] + L-methionine R-oxide [extracellular space] → ADP [cytosol] + Phosphate [cytosol] + H+ [cytosol] + L-methionine R-oxide [cytosol]
   Genes: BN2458_RS08685 and BN2458_RS08675 and BN2458_RS08680

4. Lead (Pb+2) ABC transporter (rxn10344_c0)
   H2O [cytosol] + ATP [cytosol] + Pb [cytosol] → ADP [cytosol] + Phosphate [cytosol] + H+ [cytosol] + Pb [extracellular space]
   Genes: BN2458_RS08560

5. phosphate ABC transporter permease protein (rxn11268_c0)
   PPi [cytosol] + H+ [cytosol] → PPi [extracellular space] + H+ [extracellular space]
   Genes: BN2458_RS04425 and BN2458_RS04465 and BN2458_RS04385

6. Branched chain amino acid:H+ symporter (Leucine) (rxn05243_c0)
   H+ [extracellular space] + L-Leucine [extracellular space] ⇌ H+ [cytosol] + L-Leucine [cytosol]
   Genes: BN2458_RS08705 and BN2458_RS08295

7. cytochrome oxidase bo3 (ubiquinol-8: 2.5 protons) (rxn10113_c0)
   0.5 O2 [cytosol] + 2.5 H+ [cytosol] + Ubiquinol-8 [cytosol] → H2O [cytosol] + 2.5 H+ [extracellular space] + Ubiquinone-8 [cytosol]
   Genes: petA [BN2458_RS00355] and BN2458_RS00360

8. Branched chain amino acid:H+ symporter (Isoleucine) (rxn05244_c0)
   H+ [extracellular space] + L-Isoleucine [extracellular space] ⇌ H+ [cytosol] + L-Isoleucine [cytosol]
   Genes: BN2458_RS08705 and BN2458_RS08295

9. SERt2 (rxn05307_c0), EC 2.A.42.-.-
   L-Serine [extracellular space] + H+ [extracellular space] ⇌ L-Serine [cytosol] + H+ [cytosol]
   Genes: BN2458_RS09535

10. Aspartate-H+ symport (rxn05217_c0)
   L-Aspartate [extracellular space] + H+ [extracellular space] ⇌ L-Aspartate [cytosol] + H+ [cytosol]
   Genes: BN2458_RS00940

11. L-asparagine transport in via proton symport (rxn05508_c0)
   H+ [extracellular space] + L-Asparagine [extracellular space] ⇌ H+ [cytosol] + L-Asparagine [cytosol]
   Genes: BN2458_RS00940

12. Arsenate transporter (rxn05506_c0)
   Arsenate [cytosol] → Arsenate [extracellular space]
   Genes: BN2458_RS08395

13. Inorganic phosphate transporter (rxn05312_c0), EC 2.A.20.-.-
   Phosphate [cytosol] + H+ [cytosol] → Phosphate [extracellular space] + H+ [extracellular space]
   Genes: BN2458_RS04425 and BN2458_RS04465 and BN2458_RS04385

14. Proton sodium antiport (rxn05209_c0)
   H+ [cytosol] + Na+ [extracellular space] ⇌ H+ [extracellular space] + Na+ [cytosol]
   Genes: (nhaA [BN2458_RS03930] and nhaA [BN2458_RS03940]) or BN2458_RS07040 or BN2458_RS07040

15. cobalt transport in/out via permease (no H+) (rxn10474_c0)
   Co2+ [cytosol] ⇌ Co2+ [extracellular space]
   Genes: corA [BN2458_RS03470]

16. L-methionine S-oxide transport via ABC system (rxn05613_c0)
   H2O [cytosol] + ATP [cytosol] + L-Methionine S-oxide [extracellular space] → ADP [cytosol] + Phosphate [cytosol] + H+ [cytosol] + L-Methionine S-oxide [cytosol]
   Genes: BN2458_RS08685 and BN2458_RS08675 and BN2458_RS08680

17. O2 transport via diffusion (rxn05468_c0)
   O2 [extracellular space] ⇌ O2 [cytosol]

18. L-valine transport in via proton symport (rxn05669_c0)
   H+ [extracellular space] + L-Valine [extracellular space] ⇌ H+ [cytosol] + L-Valine [cytosol]
   Genes: BN2458_RS08705 and BN2458_RS08295

19. Maltose permease MAL31 (rxn05605_c0), EC 2.A.56.-.-
   H+ [extracellular space] + L-Malate [extracellular space] ⇌ H+ [cytosol] + L-Malate [cytosol]
   Genes: BN2458_RS00940

20. CO2 transporter via diffusion (rxn05467_c0)
   CO2 [extracellular space] ⇌ CO2 [cytosol]

21. sulfate transport in via proton symport (rxn05651_c0), EC 2.A.53.-.-
   Sulfate [extracellular space] + H+ [extracellular space] → Sulfate [cytosol] + H+ [cytosol]

22. chlorideion transport out via diffusion (rxn10473_c0)
   Cl- [extracellular space] → Cl- [cytosol]

23. Ammonia transport via diffusion (rxn05466_c0)
   NH3 [extracellular space] → NH3 [cytosol]

24. Copper transport via ABC system (rxn10481_c0)
   H2O [cytosol] + ATP [cytosol] + Cu2+ [extracellular space] → ADP [cytosol] + Phosphate [cytosol] + Cu2+ [cytosol] + H+ [cytosol]
   Genes: BN2458_RS08560

25. Copper-transporting ATPase (rxn05528_c0), EC 3.6.3.-, 3.6.3.4, 3.A.3.-.-
   H2O [cytosol] + ATP [cytosol] + Cu2+ [cytosol] → ADP [cytosol] + Phosphate [cytosol] + Cu2+ [extracellular space] + H+ [cytosol]
   Genes: BN2458_RS08560

26. Mg2+-importing ATPase (rxn10571_c0), EC 3.6.3.2, 7.2.2.m
   H2O [cytosol] + ATP [cytosol] + Mg [extracellular space] → ADP [cytosol] + Phosphate [cytosol] + H+ [cytosol] + Mg [cytosol]

27. magnesium transport in/out via permease (no H+) (rxn05616_c0), EC 1.A.35.-.-
   Mg [cytosol] ⇌ Mg [extracellular space]
   Genes: corA [BN2458_RS03470]

Genes: BN2458_RS04400, BN2458_RS04440, BN2458_RS04480, BN2458_RS00940, BN2458_RS08685, BN2458_RS08675, BN2458_RS08680, BN2458_RS08560, BN2458_RS04425, BN2458_RS04465, BN2458_RS04385, BN2458_RS08705, BN2458_RS08295, petA, BN2458_RS00360, BN2458_RS09535, BN2458_RS08395, nhaA, BN2458_RS07040, corA